A KEGG organism pathway
Organism: Candidatus Methylopumilus turicensis (Prokaryotes > Bacteria > Betaproteobacteria > Methylopumilus)
Genes are placed on KEGG's reference pathway by orthology. The organism may not use every step.

## Reaction sequence 1
1. beta-D-Glucose 6-phosphate => D-Glucono-1,5-lactone 6-phosphate. beta-D-Glucose 6-phosphate + NADP+ <=> D-Glucono-1,5-lactone 6-phosphate + NADPH + H+ (R02736, EC 1.1.1.363, 1.1.1.49). Catalysed by glucose-6-phosphate 1-dehydrogenase: zwf (BN1209_0580). Alternatively: beta-D-Glucose 6-phosphate + NAD+ <=> D-Glucono-1,5-lactone 6-phosphate + NADH + H+ (R10907, EC 1.1.1.363). Catalysed by glucose-6-phosphate 1-dehydrogenase: zwf.
2. D-Glucono-1,5-lactone 6-phosphate => 6-Phospho-D-gluconate. D-Glucono-1,5-lactone 6-phosphate + H2O <=> 6-Phospho-D-gluconate (R02035, EC 3.1.1.31). Catalysed by 6-phosphogluconolactonase: BN1209_0582.
3. 6-Phospho-D-gluconate => D-Ribulose 5-phosphate. 6-Phospho-D-gluconate + NADP+ <=> D-Ribulose 5-phosphate + CO2 + NADPH + H+ (R01528, EC 1.1.1.44). Catalysed by 6-phosphogluconate dehydrogenase: gnd (BN1209_0428), yqeC (BN1209_0581). Alternatively: 6-Phospho-D-gluconate + NAD+ <=> D-Ribulose 5-phosphate + CO2 + NADH + H+ (R10221, EC 1.1.1.343). Catalysed by 6-phosphogluconate dehydrogenase: gnd, yqeC.
4. D-Ribulose 5-phosphate <=> D-Xylulose 5-phosphate (R01529, EC 5.1.3.1). Catalysed by ribulose-phosphate 3-epimerase: rpe (BN1209_1663).
5. From the product of step 3: D-Ribulose 5-phosphate <=> D-Ribose 5-phosphate. D-Ribose 5-phosphate <=> D-Ribulose 5-phosphate (R01056, EC 5.3.1.6). Catalysed by ribose 5-phosphate isomerase A: rpiA (BN1209_0087), rpiA (BN1209_0663).
6. D-Ribose 5-phosphate + D-Xylulose 5-phosphate <=> Sedoheptulose 7-phosphate + D-Glyceraldehyde 3-phosphate. Sedoheptulose 7-phosphate + D-Glyceraldehyde 3-phosphate <=> D-Ribose 5-phosphate + D-Xylulose 5-phosphate (R01641, EC 2.2.1.1). Catalysed by transketolase: tktA (BN1209_1513).
7. Sedoheptulose 7-phosphate + D-Glyceraldehyde 3-phosphate <=> D-Erythrose 4-phosphate + D-Fructose 6-phosphate (R08575, EC 2.2.1.2). Catalysed by transaldolase: talB (BN1209_0770).
8. D-Erythrose 4-phosphate + D-Xylulose 5-phosphate <=> D-Fructose 6-phosphate + D-Glyceraldehyde 3-phosphate. D-Fructose 6-phosphate + D-Glyceraldehyde 3-phosphate <=> D-Erythrose 4-phosphate + D-Xylulose 5-phosphate (R01067, EC 2.2.1.1). Catalysed by transketolase: tktA.
9. D-Fructose 6-phosphate <=> alpha-D-Glucose 6-phosphate. alpha-D-Glucose 6-phosphate <=> D-Fructose 6-phosphate (R13199, EC 5.3.1.9). Catalysed by glucose-6-phosphate isomerase: pgi (BN1209_0914).
10. alpha-D-Glucose 6-phosphate <=> beta-D-Glucose 6-phosphate (R02739, EC 5.3.1.9). Catalysed by glucose-6-phosphate isomerase: pgi.

## Reaction sequence 2
1. beta-D-Glucose 6-phosphate => D-Glucono-1,5-lactone 6-phosphate. Reaction R02736 (zwf), as in step 1 of reaction sequence 1.
2. D-Glucono-1,5-lactone 6-phosphate => 6-Phospho-D-gluconate. Reaction R02035 (BN1209_0582), as in step 2 of reaction sequence 1.
3. 6-Phospho-D-gluconate => 2-Dehydro-3-deoxy-6-phospho-D-gluconate. 6-Phospho-D-gluconate <=> 2-Dehydro-3-deoxy-6-phospho-D-gluconate + H2O (R02036, EC 4.2.1.12). Catalysed by phosphogluconate dehydratase: edd (BN1209_1306).
4. 2-Dehydro-3-deoxy-6-phospho-D-gluconate <=> D-Glyceraldehyde 3-phosphate + Pyruvate (R05605, EC 4.1.2.14). Catalysed by 2-dehydro-3-deoxyphosphogluconate aldolase / (4S)-4-hydroxy-2-oxoglutarate aldolase: eda (BN1209_1305).

## Reaction sequence 3
1. Oxaloacetate + Acetyl-CoA <=> Citrate. Citrate + CoA <=> Acetyl-CoA + H2O + Oxaloacetate (R00351, EC 2.3.3.1, 2.3.3.5). Catalysed by citrate synthase: gltA (BN1209_0041); 2-methylcitrate synthase: prpC (BN1209_0531).
2. Citrate => Isocitrate. Citrate <=> cis-Aconitate + H2O (R01325, EC 4.2.1.3). Catalysed by aconitate hydratase 2 / 2-methylisocitrate dehydratase: BN1209_0530, acnB (BN1209_1048), BN1209_1049. Then: Isocitrate <=> cis-Aconitate + H2O (R01900, EC 4.2.1.3). Catalysed by aconitate hydratase 2 / 2-methylisocitrate dehydratase: BN1209_0530, acnB, BN1209_1049. Alternatively: Citrate <=> Isocitrate (R01324, EC 4.2.1.3). Catalysed by aconitate hydratase 2 / 2-methylisocitrate dehydratase: BN1209_0530, acnB, BN1209_1049.
3. Isocitrate => 2-Oxoglutarate. Isocitrate + NADP+ <=> Oxalosuccinate + NADPH + H+ (R01899, EC 1.1.1.42). Catalysed by isocitrate dehydrogenase: icd (BN1209_0442). Then: Oxalosuccinate <=> 2-Oxoglutarate + CO2 (R00268, EC 1.1.1.42). Catalysed by isocitrate dehydrogenase: icd. Alternatively: Isocitrate + NADP+ <=> 2-Oxoglutarate + CO2 + NADPH + H+ (R00267, EC 1.1.1.42). Catalysed by isocitrate dehydrogenase: icd.

## Reaction sequence 4
1. D-Fructose 6-phosphate <=> D-arabino-Hex-3-ulose 6-phosphate. D-arabino-Hex-3-ulose 6-phosphate <=> D-Fructose 6-phosphate (R05339, EC 5.3.1.27). Catalysed by 6-phospho-3-hexuloisomerase: rmpB (BN1209_0772).
2. D-arabino-Hex-3-ulose 6-phosphate <=> D-Ribulose 5-phosphate. D-Ribulose 5-phosphate + Formaldehyde <=> D-arabino-Hex-3-ulose 6-phosphate (R05338, EC 4.1.2.43). Catalysed by 3-hexulose-6-phosphate synthase: rmpA (BN1209_0202), rmpA (BN1209_0771).
3. D-Ribulose 5-phosphate <=> D-Ribose 5-phosphate. Reaction R01056 (rpiA), as in step 5 of reaction sequence 1.

## Reaction sequence 5 (genes listed for only part of it)
1. CO2 + D-Ribulose 1,5-bisphosphate => 3-Phospho-D-glycerate. Reaction R00024. No gene is listed for this step.
2. 3-Phospho-D-glycerate <=> 3-Phospho-D-glyceroyl phosphate. ATP + 3-Phospho-D-glycerate <=> ADP + 3-Phospho-D-glyceroyl phosphate (R01512, EC 2.7.2.3). Catalysed by phosphoglycerate kinase: pgk (BN1209_1511).
3. 3-Phospho-D-glyceroyl phosphate <=> D-Glyceraldehyde 3-phosphate. D-Glyceraldehyde 3-phosphate + Orthophosphate + NAD+ <=> 3-Phospho-D-glyceroyl phosphate + NADH + H+ (R01061, EC 1.2.1.12). Catalysed by glyceraldehyde 3-phosphate dehydrogenase (phosphorylating): gapA (BN1209_1512).
4. D-Glyceraldehyde 3-phosphate <=> Glycerone phosphate (R01015, EC 5.3.1.1). Catalysed by triosephosphate isomerase (TIM): tpiA (BN1209_1263).
5. D-Glyceraldehyde 3-phosphate + Glycerone phosphate <=> D-Fructose 1,6-bisphosphate. Reaction R01068. No gene is listed for this step.
6. D-Fructose 1,6-bisphosphate => D-Fructose 6-phosphate. Reaction R00762. No gene is listed for this step.
7. D-Fructose 6-phosphate + D-Glyceraldehyde 3-phosphate <=> D-Erythrose 4-phosphate + D-Xylulose 5-phosphate. Reaction R01067 (tktA), as in step 8 of reaction sequence 1.
8. D-Erythrose 4-phosphate + Glycerone phosphate => Sedoheptulose 1,7-bisphosphate. Reaction R01829. No gene is listed for this step.
9. From the product of step 7: D-Erythrose 4-phosphate + D-Fructose 6-phosphate <=> Sedoheptulose 7-phosphate + D-Glyceraldehyde 3-phosphate. Reaction R08575 (talB), as in step 7 of reaction sequence 1.
10. From the product of step 8: Sedoheptulose 1,7-bisphosphate => Sedoheptulose 7-phosphate. Reaction R01845. No gene is listed for this step.
11. Sedoheptulose 7-phosphate + D-Glyceraldehyde 3-phosphate <=> D-Ribose 5-phosphate + D-Xylulose 5-phosphate. Reaction R01641 (tktA), as in step 6 of reaction sequence 1.
12. D-Ribose 5-phosphate <=> D-Ribulose 5-phosphate. Reaction R01056 (rpiA), as in step 5 of reaction sequence 1.
13. From the product of step 11: D-Xylulose 5-phosphate <=> D-Ribulose 5-phosphate. Reaction R01529 (rpe), as in step 4 of reaction sequence 1.
14. D-Ribulose 5-phosphate => D-Ribulose 1,5-bisphosphate. Reaction R01523. No gene is listed for this step.

## Reaction sequence 6 (genes listed for only part of it)
1. Acetyl-CoA + Oxaloacetate <=> Citrate. Reaction R00351 (gltA, prpC), as in step 1 of reaction sequence 3.
2. Citrate => Isocitrate. Reaction R01325 (BN1209_0530, acnB, BN1209_1049), as in step 2 of reaction sequence 3. Then: Reaction R01900 (BN1209_0530, acnB, BN1209_1049), as in step 2 of reaction sequence 3. Alternatively: Reaction R01324 (BN1209_0530, acnB, BN1209_1049), as in step 2 of reaction sequence 3.
3. Isocitrate => 2-Oxoglutarate. Reaction R01899 (icd), as in step 3 of reaction sequence 3. Then: Reaction R00268 (icd), as in step 3 of reaction sequence 3. Alternatively: Reaction R00267 (icd), as in step 3 of reaction sequence 3.
4. 2-Oxoglutarate + Enzyme N6-(lipoyl)lysine => [Dihydrolipoyllysine-residue succinyltransferase] S-succinyldihydrolipoyllysine. Reaction R00621 then R03316 or R01700. No gene is listed for this step.
5. [Dihydrolipoyllysine-residue succinyltransferase] S-succinyldihydrolipoyllysine => Succinyl-CoA + Enzyme N6-(dihydrolipoyl)lysine. Reaction R02570. No gene is listed for this step.
6. Enzyme N6-(dihydrolipoyl)lysine => Enzyme N6-(lipoyl)lysine. Enzyme N6-(dihydrolipoyl)lysine + NAD+ <=> Enzyme N6-(lipoyl)lysine + NADH + H+ (R07618, EC 1.8.1.4). Catalysed by dihydrolipoyl dehydrogenase: BN1209_1271.
7. Succinyl-CoA <=> Succinate. ATP + Succinate + CoA <=> ADP + Orthophosphate + Succinyl-CoA (R00405, EC 6.2.1.5). Catalysed by succinyl-CoA synthetase alpha subunit: sucD (BN1209_0610); succinyl-CoA synthetase beta subunit: sucC (BN1209_0609).
8. Succinate <=> Fumarate. Quinone + Succinate <=> Hydroquinone + Fumarate (R02164, EC 1.3.5.1). Catalysed by succinate dehydrogenase flavoprotein subunit: sdhA (BN1209_0540); succinate dehydrogenase iron-sulfur subunit: sdhB (BN1209_0541); succinate dehydrogenase cytochrome b subunit: BN1209_0538; succinate dehydrogenase membrane anchor subunit: BN1209_0539.
9. Fumarate <=> (S)-Malate. (S)-Malate <=> Fumarate + H2O (R01082, EC 4.2.1.2). Catalysed by fumarate hydratase, class I: BN1209_0545.
10. (S)-Malate => Oxaloacetate. (S)-Malate + Quinone <=> Oxaloacetate + Hydroquinone (R00361, EC 1.1.5.4). Catalysed by malate dehydrogenase (quinone): mqo (BN1209_0527).

## Reaction sequence 7 (genes listed for only part of it)
1. alpha-D-Glucose => alpha-D-Glucose 6-phosphate. Reaction R01786 or R02189 or R09085. No gene is listed for this step.
2. alpha-D-Glucose 6-phosphate <=> D-Fructose 6-phosphate. Reaction R13199 (pgi), as in step 9 of reaction sequence 1.
3. D-Fructose 6-phosphate => D-Fructose 1,6-bisphosphate. Reaction R00756 or R05805. No gene is listed for this step.
4. D-Fructose 1,6-bisphosphate <=> Glycerone phosphate + D-Glyceraldehyde 3-phosphate. Reaction R01068. No gene is listed for this step.
5. Glycerone phosphate <=> D-Glyceraldehyde 3-phosphate. Reaction R01015 (tpiA), as in step 4 of reaction sequence 5.
6. D-Glyceraldehyde 3-phosphate <=> 3-Phospho-D-glyceroyl phosphate. Reaction R01061 (gapA), as in step 3 of reaction sequence 5.
7. 3-Phospho-D-glyceroyl phosphate <=> 3-Phospho-D-glycerate. Reaction R01512 (pgk), as in step 2 of reaction sequence 5.
8. 3-Phospho-D-glycerate <=> 2-Phospho-D-glycerate. 2-Phospho-D-glycerate <=> 3-Phospho-D-glycerate (R01518, EC 5.4.2.12). Catalysed by 2,3-bisphosphoglycerate-independent phosphoglycerate mutase: gpmI (BN1209_0382).
9. 2-Phospho-D-glycerate <=> Phosphoenolpyruvate. 2-Phospho-D-glycerate <=> Phosphoenolpyruvate + H2O (R00658, EC 4.2.1.11). Catalysed by enolase 1/2/3: eno (BN1209_0558).
10. Phosphoenolpyruvate => Pyruvate. Reaction R00200. No gene is listed for this step.

## Reaction sequence 8 (genes listed for only part of it)
1. 3-Phospho-D-glycerate => 3-Phosphonooxypyruvate. Reaction R01513. No gene is listed for this step.
2. 3-Phosphonooxypyruvate => O-Phospho-L-serine. O-Phospho-L-serine + 2-Oxoglutarate <=> 3-Phosphonooxypyruvate + L-Glutamate (R04173, EC 2.6.1.52). Catalysed by phosphoserine aminotransferase: serC (BN1209_0751).
3. O-Phospho-L-serine => L-Serine. O-Phospho-L-serine + H2O <=> L-Serine + Orthophosphate (R00582, EC 3.1.3.3). Catalysed by phosphoserine phosphatase: BN1209_0608.

## Further reactions
- Acetyl-CoA => Malonyl-CoA. ATP + Acetyl-CoA + HCO3- <=> ADP + Orthophosphate + Malonyl-CoA (R00742, EC 6.4.1.2). Catalysed by acetyl-CoA carboxylase, biotin carboxylase subunit: accC (BN1209_0009); acetyl-CoA carboxylase carboxyl transferase subunit alpha: accA (BN1209_0724); acetyl-CoA carboxylase carboxyl transferase subunit beta: accD (BN1209_0984); acetyl-CoA carboxylase biotin carboxyl carrier protein: accB (BN1209_0010).
- L-erythro-3-Methylmalyl-CoA <=> 2-Methylfumaryl-CoA. L-erythro-3-Methylmalyl-CoA <=> 2-Methylfumaryl-CoA + H2O (R05076, EC 4.2.1.148). Catalysed by 2-methylfumaryl-CoA hydratase: BN1209_0534.
- Pyruvate => Oxaloacetate. ATP + Pyruvate + HCO3- <=> ADP + Orthophosphate + Oxaloacetate (R00344, EC 6.4.1.1). Catalysed by pyruvate carboxylase subunit A: accC (BN1209_0869); pyruvate carboxylase subunit B: pycB (BN1209_0868).
- Glycine => L-Serine. 5,10-Methylenetetrahydrofolate + Glycine + H2O <=> Tetrahydrofolate + L-Serine (R00945, EC 2.1.2.1). Catalysed by glycine hydroxymethyltransferase: glyA (BN1209_1134).
- Glycine => Ammonia. Glycine + Tetrahydrofolate + NAD+ <=> 5,10-Methylenetetrahydrofolate + Ammonia + CO2 + NADH + H+ (R01221, EC 1.4.1.27). Catalysed by dihydrolipoyl dehydrogenase: BN1209_1271; glycine cleavage system H protein: gcvH (BN1209_0176).
- CO2 <=> Formylmethanofuran. Formylmethanofuran + 2 Oxidized ferredoxin + H2O <=> Methanofuran + 2 Reduced ferredoxin + CO2 + 2 H+ (R03015, EC 1.2.7.12). Catalysed by formylmethanofuran dehydrogenase subunit A: fhcA (BN1209_0742); formylmethanofuran dehydrogenase subunit B: fwdB (BN1209_0743); formylmethanofuran dehydrogenase subunit C: BN1209_0740.
- Formylmethanofuran => 5-Formyl-5,6,7,8-tetrahydromethanopterin. Formylmethanofuran + 5,6,7,8-Tetrahydromethanopterin <=> Methanofuran + 5-Formyl-5,6,7,8-tetrahydromethanopterin (R03390, EC 2.3.1.101). Catalysed by formylmethanofuran--tetrahydromethanopterin N-formyltransferase: ffsA (BN1209_0741).
- 5-Formyl-5,6,7,8-tetrahydromethanopterin <=> 5,10-Methenyltetrahydromethanopterin. 5,10-Methenyltetrahydromethanopterin + H2O <=> 5-Formyl-5,6,7,8-tetrahydromethanopterin + H+ (R03464, EC 3.5.4.27). Catalysed by methenyltetrahydromethanopterin cyclohydrolase: mch (BN1209_0747).
- Acetate => Acetyl-CoA. ATP + Acetate + CoA <=> AMP + Diphosphate + Acetyl-CoA (R00235, EC 6.2.1.1). Catalysed by acetyl-CoA synthetase: acs (BN1209_0528), BN1209_0544, acs (BN1209_0717).
- 10-Formyltetrahydrofolate => 5,10-Methenyltetrahydrofolate. 5,10-Methenyltetrahydrofolate + H2O <=> 10-Formyltetrahydrofolate + H+ (R01655, EC 3.5.4.9). Catalysed by methylenetetrahydrofolate dehydrogenase (NADP+) / methenyltetrahydrofolate cyclohydrolase: folD (BN1209_0056).
- 5,10-Methenyltetrahydrofolate => 5,10-Methylenetetrahydrofolate. 5,10-Methylenetetrahydrofolate + NADP+ <=> 5,10-Methenyltetrahydrofolate + NADPH (R01220, EC 1.5.1.5). Catalysed by methylenetetrahydrofolate dehydrogenase (NADP+) / methenyltetrahydrofolate cyclohydrolase: folD.
- (S)-Malate <=> Pyruvate + CO2. (S)-Malate + NADP+ <=> Pyruvate + CO2 + NADPH + H+ (R00216, EC 1.1.1.40). Catalysed by malate dehydrogenase (oxaloacetate-decarboxylating)(NADP+): BN1209_0537.
- Dihydrolipoylprotein => Lipoylprotein. Dihydrolipoylprotein + NAD+ <=> Lipoylprotein + NADH + H+ (R03815, EC 1.8.1.4). Catalysed by dihydrolipoyl dehydrogenase: BN1209_1271.
- L-Serine => O-Acetyl-L-serine. L-Serine + Acetyl-CoA <=> O-Acetyl-L-serine + CoA (R00586, EC 2.3.1.30). Catalysed by serine O-acetyltransferase: cysE (BN1209_0523).
- D-Ribose 5-phosphate <=> 5-Phospho-alpha-D-ribose 1-diphosphate. ATP + D-Ribose 5-phosphate <=> AMP + 5-Phospho-alpha-D-ribose 1-diphosphate (R01049, EC 2.7.6.1). Catalysed by ribose-phosphate pyrophosphokinase: prs (BN1209_0405).
- (Z)-But-2-ene-1,2,3-tricarboxylate <=> (2S,3R)-3-Hydroxybutane-1,2,3-tricarboxylate. (2S,3R)-3-Hydroxybutane-1,2,3-tricarboxylate <=> (Z)-But-2-ene-1,2,3-tricarboxylate + H2O (R04425, EC 4.2.1.99). Catalysed by aconitate hydratase 2 / 2-methylisocitrate dehydratase: BN1209_0530, acnB, BN1209_1049.
- Pyruvate => Acetyl-CoA. Pyruvate + CoA + NAD+ <=> Acetyl-CoA + CO2 + NADH + H+ (R00209, EC 1.2.1.104). Catalysed by pyruvate dehydrogenase E1 component: aceE (BN1209_1269); dihydrolipoyl dehydrogenase: BN1209_1271; pyruvate dehydrogenase E2 component (dihydrolipoyllysine-residue acetyltransferase): pdhB (BN1209_1270).
- 2-Oxoglutarate => Succinyl-CoA. 2-Oxoglutarate + CoA + NAD+ <=> Succinyl-CoA + CO2 + NADH + H+ (R08549, EC 1.2.1.105). Catalysed by dihydrolipoyl dehydrogenase: BN1209_1271.
- alpha-D-Glucose 6-phosphate <=> beta-D-Fructose 6-phosphate (R02740, EC 5.3.1.9). Catalysed by glucose-6-phosphate isomerase: pgi.
- L-Serine => Ammonia + Pyruvate. L-Serine <=> Pyruvate + Ammonia (R00220, EC 4.3.1.19). Catalysed by threonine dehydratase: ilvA (BN1209_0086).
- Formylmethanofuran => Formate. Formylmethanofuran + H2O <=> Formate + Methanofuran (R08060, EC 1.2.7.12). Catalysed by formylmethanofuran dehydrogenase subunit A: fhcA; formylmethanofuran dehydrogenase subunit B: fwdB; formylmethanofuran dehydrogenase subunit C: BN1209_0740.
- Formate => CO2. Formate + NAD+ <=> H+ + CO2 + NADH (R00519, EC 1.17.1.9). Catalysed by formate dehydrogenase major subunit: BN1209_0677; formate dehydrogenase iron-sulfur subunit: BN1209_0676; formate dehydrogenase subunit delta: BN1209_0679; formate dehydrogenase subunit gamma: BN1209_0675.
- 5,10-Methylenetetrahydromethanopterin => 5,10-Methenyltetrahydromethanopterin. 5,10-Methylenetetrahydromethanopterin + NADP+ <=> 5,10-Methenyltetrahydromethanopterin + NADPH (R08059, EC 1.5.1.-). Catalysed by methylene-tetrahydromethanopterin dehydrogenase: mtdB (BN1209_0745).
- Formaldehyde => 5,10-Methylenetetrahydromethanopterin. 5,6,7,8-Tetrahydromethanopterin + Formaldehyde <=> 5,10-Methylenetetrahydromethanopterin + H2O (R08058, EC 4.2.1.147). Catalysed by 5,6,7,8-tetrahydromethanopterin hydro-lyase: BN1209_1682.

## Other genes on the map
- prpB (BN1209_0532): methylisocitrate lyase [K03417; EC 4.1.3.30]

The pathway described above: Carbon metabolism - Candidatus Methylopumilus turicensis
KEGG pathway mbac01200
Class: Pathway map

Carbon metabolism is the most basic aspect of life. This map presents an overall view of central carbon metabolism, where the number of carbons is shown for each compound denoted by a circle, excluding a cofactor (CoA, CoM, THF, or THMPT) that is replaced by an asterisk. The map contains carbon utilization pathways of glycolysis (map00010), pentose phosphate pathway (map00030), and citrate cycle (map00020), and six known carbon fixation pathways (map00710 and map00720) as well as some pathways of methane metabolism (map00680). The six carbon fixation pathways are: (1) reductive pentose phosphate cycle (Calvin cycle) in plants and cyanobacteria that perform oxygenic photosynthesis, (2) reductive citrate cycle in photosynthetic green sulfur bacteria and some chemolithoautotrophs, (3) 3-hydroxypropionate bi-cycle in photosynthetic green nonsulfur bacteria, two variants of 4-hydroxybutyrate pathways in Crenarchaeota called (4) hydroxypropionate-hydroxybutyrate cycle and (5) dicarboxylate-hydroxybutyrate cycle, and (6) reductive acetyl-CoA pathway in methanogenic bacteria.

## Modules complete in this genome
- Citrate cycle, first carbon oxidation, oxaloacetate => 2-oxoglutarate (M00010)
- Pentose phosphate pathway (Pentose phosphate cycle) (M00004)
- PRPP biosynthesis, ribose-5P => PRPP (M00005)
- Pentose phosphate pathway, oxidative phase, glucose-6P => ribulose-5P (M00006)
- Pentose phosphate pathway, non-oxidative phase, fructose-6P => ribose-5P (M00007)
- Entner-Doudoroff pathway, glucose-6P => glyceraldehyde-3P + pyruvate (M00008)
- Pentose phosphate pathway, archaea, fructose-6P => ribose-5P (M00580)
- Pyruvate oxidation, pyruvate => acetyl-CoA (M00307)
